Oxidoreduction of electron transfer metabolites in an organism or community that the file does not name
Subsystem of SRR9220104.asm1 (Gibbons-Lab/2021_microbiome_course_data), a genome-scale metabolic model of an organism or community that the file does not name. It holds 3 reactions and 5 genes.
The model file names no subsystems; reactions are grouped by the subsystem or pathway that their identifiers have in BiGG, VMH, KEGG or MetaCyc, so a group may be only a fragment of its pathway.

- Formate + NADP+ → CO2 + NADPH in the cytosol. FORMATE-DEHYDROGENASE-NADP+-RXN, encoded by k141_106_21 or k141_31_121.
- 4.5 H+ [cytosol] + NADH [cytosol] + Ubiquinone-8 [cytosol] → 3.5 H+ [extracellular space] + NAD+ [cytosol] + Ubiquinol-8 [cytosol]. NADH dehydrogenase (ubiquinone-8 & 3.5 protons) (EC 1.6.5.3), encoded by k141_441_440.
- H+ + NADPH + Succinyl-CoA ⇌ CoA + NADP+ + Succinic semialdehyde in the cytosol. Succinyl-coA reductase (NADPH) (EC 1.2.1.76), encoded by k141_440_189 or k141_656_160.

Genes: k141_106_21, k141_31_121, k141_441_440, k141_440_189, k141_656_160